SRR9274786.asm1 (Gibbons-Lab/2021_microbiome_course_data): Reactions with no subsystem
Organism: an organism or community that the file does not name
43 reactions and 33 genes.

1. Aryl alcohol dehydrogenase
   NADH + Phenylacetaldehyde ⇌ NAD+ + Phenylethyl alcohol  (cytosol)
   Genes: k141_162_1

2. Phosphoadenylyl selenate reductase  thioredoxin
   3'-Phosphoadenylylselenate + Reduced thioredoxin → 2 H+ + Adenosine 3',5'-bisphosphate + Selenite + Oxidized thioredoxin  (cytosol)
   Genes: k141_208_14 or k141_65_35

3. Phosphomethylpyrimidine synthase
   5-amino-1-(5-phospho-D-ribosyl)imidazole + S-Adenosyl-L-methionine → 4-Amino-2-methyl-5-phosphomethylpyrimidine + Carbon monoxide + 5'-Deoxyadenosine + Formate + H+ + L-Methionine  (cytosol)
   Genes: k141_404_63

4. 4-amino-5-hydroxymethyl-2-methylpyrimidine 5-phosphotransferase (ATP)
   4-Amino-2-methyl-5-phosphomethylpyrimidine + ATP → 2-Methyl-4-amino-5-hydroxymethylpyrimidine diphosphate + ADP + H+  (cytosol)

5. Biomass reaction
   0.000223 10-Formyltetrahydrofolate + 0.513689 L-Alanine + 0.000223 S-Adenosyl-L-methionine + 0.295792 L-Arginine + 0.241055 L-Asparagine + 0.241055 L-Aspartate + 54.1248 ATP + 0.005205 Calcium + 0.005205 Chloride + 0.000576 CoA + 0.0001 Co2+ + 0.133508 CTP + 0.000709 Copper + 0.09158 L-Cysteine + 0.026166 DATP + 0.027017 DCTP + 0.027017 DGTP + 0.026166 DTTP + 0.000223 FAD + 0.006715 Fe2+ + 0.007808 Iron (Fe3+) + 0.26316 L-Glutamine + 0.26316 L-Glutamate + 0.612638 Glycine + 0.215096 GTP + 48.6015 H2O + 0.094738 L-Histidine + 0.290529 L-Isoleucine + 0.195193 Potassium + 0.450531 L-Leucine + 0.343161 L-Lysine + 0.153686 L-Methionine + 0.008675 Magnesium + 0.000223 5,10-Methylenetetrahydrofolate + 0.000691 Manganese + 0.0001 Menaquinol 8 + 0.001831 NAD+ + 0.000447 NADP+ + 0.185265 L-Phenylalanine + 0.221055 L-Proline + 0.000223 Pyridoxal 5'-phosphate + 0.000223 Riboflavin C17H20N4O6 + 0.215792 L-Serine + 0.004338 Sulfate + 0.000223 5,6,7,8-Tetrahydrofolate + 0.000223 Thiamine diphosphate + 0.253687 L-Threonine + 0.056843 L-Tryptophan + 0.137896 L-Tyrosine + 0.1 Undecaprenyl-diphospho-N-acetylmuramoyl-(N-acetylglucosamine)-L-ala-D-glu-meso-2,6-diaminopimeloyl-D-ala-D-ala + 0.144104 UTP + 0.423162 L-Valine + 0.000341 Zinc → 53.95 ADP + 53.95 H+ + 53.9457 Phosphate + 0.773903 Diphosphate  (cytosol)

6. Anthranilate synthase (NH3)
   Chorismate + Ammonia → Anthranilate + H2O + Pyruvate  (cytosol)
   Genes: k141_48_5 and k141_48_6

7. Pyruvate acetaldehydetransferase (decarboxylating)
   2 H+ + Pyruvate + Thiamine diphosphate → 2-(alpha-Hydroxyethyl)thiamine diphosphate + CO2  (cytosol)
   Genes: k141_139_15 and k141_272_30

8. 2-aceto-2-hydroxybutanoate synthase
   2-(alpha-Hydroxyethyl)thiamine diphosphate + 2-Oxobutanoate → (S)-2-Aceto-2-hydroxybutanoate + H+ + Thiamine diphosphate  (cytosol)
   Genes: k141_139_15 and k141_272_30

9. PDC
   2-(alpha-Hydroxyethyl)thiamine diphosphate ⇌ Acetaldehyde + Thiamine diphosphate  (cytosol)

10. Acetolactate synthase
   2-(alpha-Hydroxyethyl)thiamine diphosphate + Pyruvate → (S)-2-Acetolactate + H+ + Thiamine diphosphate  (cytosol)
   Genes: k141_139_15 and k141_272_30

11. L-alanine dehydrogenase
   2 H+ + NADH + Ammonia + Pyruvate → L-Alanine + H2O + NAD+  (cytosol)
   Genes: k141_86_4

12. L-aspartate oxidase (deaminating; oxaloacetate)
   L-Aspartate + H2O + O2 → Hydrogen peroxide + H+ + Ammonia + Oxaloacetate  (cytosol)
   Genes: k141_245_20

13. CTP synthase (NH3)
   ATP + Ammonia + UTP → ADP + CTP + H+ + Phosphate  (cytosol)
   Genes: k141_421_17

14. FGFT
   N2-Formyl-N1-(5-phospho-D-ribosyl)glycinamide + 2 H+ + 5,6,7,8-Tetrahydrofolate → N1-(5-Phospho-D-ribosyl)glycinamide + H2O + 5,10-Methenyltetrahydrofolate  (cytosol)
   Genes: k141_334_14 or k141_68_27

15. Flavodoxin reductase (NADPH), EC 1.19.1.1
   Flavodoxin (oxidized) - obsolete + H+ + NADPH → Flavodoxin (reduced) - obsolete + NADP+  (cytosol)
   Genes: k141_422_1 or k141_48_20

16. Aldose 1 epimerase
   D-Galactose ⇌ Alpha D galactose  (cytosol)
   Genes: k141_108_22

17. Galactokinase
   Alpha D galactose + ATP → ADP + Alpha-D-Galactose 1-phosphate + H+  (cytosol)
   Genes: k141_108_24

18. Glutamine synthetase
   ATP + L-Glutamate + Ammonia → ADP + L-Glutamine + Phosphate  (cytosol)
   Genes: k141_403_11 or k141_85_129

19. Glutamyl tRNA synthetase
   ATP + L-Glutamate + TRNA (Glu) → AMP + L-Glutamyl-tRNA(Glu) + Diphosphate  (cytosol)
   Genes: k141_361_3

20. Histidinol dehydrogenase
   L-Histidinol + NAD+ → 2 H+ + L-Histidinal + NADH  (cytosol)
   Genes: k141_431_6

21. Histidinal dehydrogenase
   H2O + L-Histidinal + NAD+ → H+ + L-Histidine + NADH  (cytosol)
   Genes: k141_431_6

22. 2C-methyl-D-erythritol 2,4 cyclodiphosphate dehydratase (FRDX)
   2-C-methyl-D-erythritol 2,4-cyclodiphosphate + 2 Reduced ferredoxin + H+ → 2 Oxidized ferredoxin + 1-hydroxy-2-methyl-2-(E)-butenyl 4-diphosphate + H2O  (cytosol)
   Genes: k141_105_19

23. NADH peroxidase, EC 1.11.1.1
   Hydrogen peroxide + H+ + NADH → 2 H2O + NAD+  (cytosol)
   Genes: k141_407_16 or (k141_318_13 and k141_318_14)

24. NADH oxidase, EC 1.6.3.1, 1.6.3.3
   H+ + NADH + O2 → Hydrogen peroxide + NAD+  (cytosol)
   Genes: k141_407_16

25. Naphthoate synthase a
   H+ + O-Succinylbenzoyl-CoA → 1,4-Dihydroxy-2-naphthoyl-CoA + H2O  (cytosol)
   Genes: k141_23_16

26. Naphthoate synthase b
   1,4-Dihydroxy-2-naphthoyl-CoA + H2O → CoA + 1,4-Dihydroxy-2-naphthoate + H+  (cytosol)

27. Pyrodoxine-5-phosphate synthase a
   NAD+ + O-Phospho-4-hydroxy-L-threonine → 2-Amino-3-oxo-4-phosphonooxybutyrate + H+ + NADH  (cytosol)
   Genes: k141_362_27

28. Pyrodoxine-5-phosphate synthase b
   2-Amino-3-oxo-4-phosphonooxybutyrate + H+ → 3-Amino-2-oxopropyl phosphate + CO2  (cytosol)

29. Pyrodoxine-5-phosphate synthase c
   3-Amino-2-oxopropyl phosphate + 1-deoxy-D-xylulose 5-phosphate ⇌ 2 H2O + H+ + Pyridoxine 5'-phosphate + Phosphate  (cytosol)
   Genes: k141_257_9

30. Prenyl transferase
   Farnesyl diphosphate + 4 Isopentenyl diphosphate → All-trans-Heptaprenyl diphosphate + 4 Diphosphate  (cytosol)
   Genes: k141_38_18

31. Tryptophan synthase
   C'-(3-Indolyl)-glycerol 3-phosphate → Glyceraldehyde 3-phosphate + Indole  (cytosol)
   Genes: k141_48_10 and k141_48_4

32. Tryptophan synthase
   Indole + L-Serine ⇌ H2O + L-Tryptophan  (cytosol)
   Genes: k141_48_10 and k141_48_4

33. Aromatic amino acid aminotransferase phenylalanine
   Indolepyruvate + L-Phenylalanine ⇌ Phenylpyruvate + L-Tryptophan  (cytosol)
   Genes: k141_173_15

34. Aromatic amino acid aminotransferase phenylalanine
   4-Methyl-2-oxopentanoate + L-Phenylalanine ⇌ L-Leucine + Phenylpyruvate  (cytosol)
   Genes: k141_173_15

35. Aromatic amino acid aminotransferase tryptophan
   4-Methyl-2-oxopentanoate + L-Tryptophan ⇌ Indolepyruvate + L-Leucine  (cytosol)
   Genes: k141_173_15

36. Aromatic amino acid aminotransferase tryptophan
   (S)-3-Methyl-2-oxopentanoate + L-Tryptophan ⇌ L-Isoleucine + Indolepyruvate  (cytosol)
   Genes: k141_173_15

37. Aromatic amino acid aminotransferase phenylalanine
   (S)-3-Methyl-2-oxopentanoate + L-Phenylalanine ⇌ L-Isoleucine + Phenylpyruvate  (cytosol)
   Genes: k141_173_15

38. Aromatic amino acid aminotransferase tyrosine
   (S)-3-Methyl-2-oxopentanoate + L-Tyrosine ⇌ 3-(4-Hydroxyphenyl)pyruvate + L-Isoleucine  (cytosol)
   Genes: k141_173_15

39. Aromatic amino acid aminotransferase tyrosine
   4-Methyl-2-oxopentanoate + L-Tyrosine ⇌ 3-(4-Hydroxyphenyl)pyruvate + L-Leucine  (cytosol)
   Genes: k141_173_15

40. Aromatic amino acid aminotransferase tyrosine
   Phenylpyruvate + L-Tyrosine ⇌ 3-(4-Hydroxyphenyl)pyruvate + L-Phenylalanine  (cytosol)
   Genes: k141_173_15

41. Aromatic amino acid aminotransferase tyrosine
   Indolepyruvate + L-Tyrosine ⇌ 3-(4-Hydroxyphenyl)pyruvate + L-Tryptophan  (cytosol)
   Genes: k141_173_15

42. Glycine oxidoreductase (NADH)
   Glyoxylate + 2 H+ + NADH + Ammonia → Glycine + H2O + NAD+  (cytosol)
   Genes: k141_86_4

43. Glycine oxidase
   Glycine + H2O + O2 → Glyoxylate + Hydrogen peroxide + H+ + Ammonia  (cytosol)
   Genes: k141_404_62

Genes: k141_162_1, k141_139_15, k141_272_30, k141_208_14, k141_65_35, k141_404_63, k141_86_4, k141_48_5, k141_48_6, k141_245_20, k141_421_17, k141_334_14, k141_68_27, k141_422_1, k141_48_20, k141_108_24, k141_108_22, k141_403_11, k141_85_129, k141_361_3, k141_404_62, k141_431_6, k141_105_19, k141_407_16, k141_318_13, k141_318_14, k141_23_16, k141_362_27, k141_257_9, k141_38_18, k141_48_10, k141_48_4, k141_173_15